Glycolysis/gluconeogenesis in Staphylococcus aureus subsp aureus 21310
Subsystem of AGORA2 Staphylococcus aureus subsp aureus 21310, a genome-scale metabolic model of Staphylococcus aureus subsp aureus 21310, version 2.01. It holds 32 reactions and 32 genes.

1. 6-phospho-beta-glucosidase, EC 3.2.1.86
   Water + Salicin 6-phosphate -> 2-(Hydroxymethyl)phenol + D-Glucose 6-phosphate  (cytosol)
   Genes: SA21310_RS06035
   MetaNetX MNXR68225

2. alpha-D-Glucose 6-phosphate ketol-isomerase, EC 5.3.1.9
   D-Glucose 6-phosphate <-> beta-D-glucose 6-phosphate  (cytosol)
   Genes: SA21310_RS12310
   MetaNetX MNXR69084

3. beta-D-Glucose 6-phosphate ketol-isomerase, EC 5.3.1.9
   beta-D-glucose 6-phosphate <-> D-Fructose 6-phosphate  (cytosol)
   Genes: SA21310_RS12310
   MetaNetX MNXR82946

4. Phosphofructokinase, EC 2.7.1.11
   ATP + D-Fructose 6-phosphate -> ADP + D-Fructose 1,6-bisphosphate + proton  (cytosol)
   Genes: 904760.3.2032_22.peg
   MetaNetX MNXR102507

5. Fructose-Bisphosphate Aldolase, EC 4.1.2.13
   D-Fructose 1,6-bisphosphate <-> Dihydroxyacetone phosphate + Glyceraldehyde 3-phosphate  (cytosol)
   Genes: 904760.3.1575_5.peg or 904760.3.1670_4.peg
   Rhea 14732; KEGG R01068; MetaNetX MNXR99459

6. Triose-Phosphate Isomerase, EC 5.3.1.1
   Dihydroxyacetone phosphate <-> Glyceraldehyde 3-phosphate  (cytosol)
   Genes: 904760.3.811_45.peg
   KEGG R01015; MetaNetX MNXR104918

7. Glyceraldehyde-3-Phosphate Dehydrogenase, EC 1.2.1.12, 1.2.1.59
   Glyceraldehyde 3-phosphate + Nicotinamide adenine dinucleotide + hydrogenphosphate <-> 3-Phospho-D-glyceroyl phosphate + proton + Nicotinamide adenine dinucleotide - reduced  (cytosol)
   Rhea 10303; KEGG R01061; MetaNetX MNXR100040

8. Acylphosphatase, EC 3.6.1.7
   3-Phospho-D-glyceroyl phosphate + Water -> 3-Phospho-D-glycerate + proton + hydrogenphosphate  (cytosol)
   Genes: SA21310_RS16010
   KEGG R01515; MetaNetX MNXR95410

9. Phosphoglycerate Kinase, EC 2.7.2.3
   3-Phospho-D-glycerate + ATP <-> 3-Phospho-D-glyceroyl phosphate + ADP  (cytosol)
   Genes: 904760.3.810_30.peg
   Rhea 14804; KEGG R01512; MetaNetX MNXR102538

10. Phosphoglycerate Mutase, EC 5.4.2.1, 5.4.2.11, 5.4.2.12
   D-Glycerate 2-phosphate <-> 3-Phospho-D-glycerate  (cytosol)
   Genes: 904760.3.2199_33.peg or 904760.3.812_34.peg
   Rhea 15904; KEGG R01518; MetaNetX MNXR102547

11. Fructose-Bisphosphatase, EC 3.1.3.11
   D-Fructose 1,6-bisphosphate + Water -> D-Fructose 6-phosphate + hydrogenphosphate  (cytosol)
   Genes: 904760.3.1231_9.peg
   MetaNetX MNXR99465

12. Glucose-6-Phosphate Isomerase, EC 5.3.1.9
   D-Glucose 6-phosphate <-> D-Fructose 6-phosphate  (cytosol)
   Genes: 904760.3.1616_27.peg
   MetaNetX MNXR102535

13. Phosphoglucomutase, EC 5.4.2.2, 5.4.2.5, 5.4.2.8
   D-Glucose 1-phosphate <-> D-Glucose 6-phosphate  (cytosol)
   KEGG R08639; MetaNetX MNXR102548

14. Salicin 6 phosphate glucohydrolase, EC 3.2.1.86
   Water + Salicin 6-phosphate -> 2-(Hydroxymethyl)phenol + beta-D-glucose 6-phosphate  (cytosol)
   Genes: SA21310_RS06035
   MetaNetX MNXR54928

15. Arbutin 6-phosphate glucohydrolase, EC 3.2.1.86
   Arbutin 6-phosphate + Water -> D-Glucose 6-phosphate + Hydroquinone  (cytosol)
   Genes: SA21310_RS06035
   MetaNetX MNXR80352

16. Arbutin 6-phosphate glucohydrolase, EC 3.2.1.86
   Arbutin 6-phosphate + Water -> beta-D-glucose 6-phosphate + Hydroquinone  (cytosol)
   Genes: SA21310_RS06035
   MetaNetX MNXR79708

17. alcohol dehydrogenase (ethanol), EC 1.1.1.1, 1.1.1.71
   Ethanol + Nicotinamide adenine dinucleotide <-> Acetaldehyde + proton + Nicotinamide adenine dinucleotide - reduced  (cytosol)
   Genes: SA21310_RS05605 or SA21310_RS09130 or SA21310_RS05075
   Rhea 25293; KEGG R00754; MetaNetX MNXR95725

18. Aldehyde Dehydrogenase (Acetaldehyde, NAD), EC 1.2.1.3, 1.2.1.5
   Acetaldehyde + Water + Nicotinamide adenine dinucleotide -> Acetate + 2 proton + Nicotinamide adenine dinucleotide - reduced  (cytosol)
   Genes: SA21310_RS12095 or SA21310_RS08670
   Rhea 25297; KEGG R00710; MetaNetX MNXR95749

19. Acetyl Coenzyme A Synthetase, EC 6.2.1.1
   Acetate + ATP + Coenzyme A -> Acetyl-CoA + AMP + Diphosphate  (cytosol)
   Genes: SA21310_RS14480
   Rhea 23179; KEGG R00235; MetaNetX MNXR95413

20. pyruvate dehydrogenase (dihydrolipoamide) reversible, EC 2.3.1.12
   S-Acetyldihydrolipoamide + Coenzyme A <-> Acetyl-CoA + dihydrolipoamide  (cytosol)
   Genes: SA21310_RS09925
   MetaNetX MNXR55828

21. pyruvate dehydrogenase (dihydrolipoamide dehydrogenase), EC 1.8.1.4
   dihydrolipoamide + Nicotinamide adenine dinucleotide -> proton + lipoamide + Nicotinamide adenine dinucleotide - reduced  (cytosol)
   Genes: SA21310_RS09365 or SA21310_RS09930 or SA21310_RS05660
   MetaNetX MNXR55548

22. Thiamin diphosphate carboxylase
   Acetaldehyde + Thiamine diphosphate <-> Hydroxy ethyl Thiamin diphosphate  (cytosol)
   Genes: SA21310_RS06400
   MetaNetX MNXR73687

23. aldehyde dehydrogenase D glyceraldehyde NAD
   D-Glyceraldehyde + Water + Nicotinamide adenine dinucleotide -> D-glycerate + 2 proton + Nicotinamide adenine dinucleotide - reduced  (cytosol)
   Genes: SA21310_RS08670 or SA21310_RS12095

24. 6-phospho-beta-glucosidase, EC 3.2.1.86
   6-Phospho-beta-D-glucosyl-(1,4)-D-glucose + Water -> D-Glucose 6-phosphate + D-glucose  (cytosol)
   Genes: SA21310_RS06035
   MetaNetX MNXR93692

25. aldose 1-epimerase (glucose), reversible, EC 5.1.3.3
   beta D-glucose <-> D-glucose  (cytosol)
   Genes: SA21310_RS15550
   MetaNetX MNXR93728

26. Hexokinase (D-Glucose:ATP), EC 2.7.1.1, 2.7.1.2
   ATP + D-glucose -> ADP + D-Glucose 6-phosphate + proton  (cytosol)
   Genes: SA21310_RS09500
   Rhea 17828; KEGG R00299; MetaNetX MNXR100612

27. Enolase, EC 4.2.1.11
   D-Glycerate 2-phosphate <-> Water + Phosphoenolpyruvate  (cytosol)
   Genes: 904760.3.813_3.peg
   Rhea 10167; KEGG R00658; MetaNetX MNXR97932

28. Pyruvate Kinase, EC 2.7.1.40
   ADP + proton + Phosphoenolpyruvate -> ATP + Pyruvate  (cytosol)
   Genes: 904760.3.2031_36.peg
   Rhea 18160; KEGG R00200; MetaNetX MNXR103371

29. L-Lactate Dehydrogenase, EC 1.1.1.27
   L-lactate + Nicotinamide adenine dinucleotide <-> proton + Nicotinamide adenine dinucleotide - reduced + Pyruvate  (cytosol)
   Genes: SA21310_RS06165 or SA21310_RS12560
   Rhea 23447; KEGG R00703; MetaNetX MNXR101040

30. fructose-1-phosphate kinase, EC 2.7.1.56
   ATP + D-Fructose 1-phosphate -> ADP + D-Fructose 1,6-bisphosphate + proton  (cytosol)
   Genes: SA21310_RS07930 and SA21310_RS16620
   MetaNetX MNXR2301

31. ATPD-glucose 6-phosphotransferase, EC 2.7.1.1
   ATP + beta D-glucose -> ADP + beta-D-glucose 6-phosphate + proton  (cytosol)
   Genes: SA21310_RS09500
   MetaNetX MNXR5673

32. Phosphofructokinase, EC 2.7.1.11
   ATP + D-Tagatose 6-phosphate -> ADP + proton + D-Tagatose 1,6-biphosphate  (cytosol)
   Genes: (SA21310_RS16620 and SA21310_RS07930) or SA21310_RS14315
   MetaNetX MNXR4173